One subsystem of 1263027.0 (lanl/friendlyNets), a genome-scale metabolic model of Firmicutes bacterium CAG:534: 15 reactions and 18 genes.
The model file names no subsystems; reactions are grouped by the subsystem or pathway that their identifiers have in BiGG, VMH, KEGG or MetaCyc, so a group may be only a fragment of its pathway.

reaction | equation | compartment | EC | gene rule | PMID
CDPglucose 4,6-hydro-lyase | CDP-glucose => CDP-4-dehydro-6-deoxy-D-glucose + H2O | cytosol | 4.2.1.45 | CDD46594.1 | -
N-Acetyl-D-glucosamine-6-phosphate amidohydrolase | N-Acetyl-D-glucosamine 6-phosphate + H2O <=> Acetate + D-Glucosamine phosphate | cytosol | 3.5.1.25 | CDD46272.1 | -
D-Glucosamine 1-phosphate 1,6-phosphomutase | D-Glucosamine1-phosphate <=> D-Glucosamine phosphate | cytosol | 5.4.2.10 | CDD48855.1 or CDD47242.1 | -
UDP-N-acetylmuramate:NADP+ oxidoreductase | NADP + UDP-MurNAc <=> UDP-N-acetylglucosamine enolpyruvate + NADPH + H+ | cytosol | 1.1.1.158, 1.3.1.98 | CDD46324.1 | -
chitobiose N-acetylglucosaminohydrolase | Chitobiose + H2O => 2 N-Acetyl-D-glucosamine | cytosol | 3.2.1.52 | CDD48440.1 | -
N-acetyl-D-glucosamine 2-epimerase | N-Acetyl-D-glucosamine <=> N-Acetyl-D-mannosamine | cytosol | 2.7.1.59, 5.1.3.8 | CDD46802.1 | -
phosphoenolpyruvate:N-acetyl-D-mannosamine C-(1-carboxyvinyl)transferase (phosphate-hydrolysing, 2-carboxy-2-oxoethyl-forming) | H2O + Phosphoenolpyruvate + N-Acetyl-D-mannosamine => Phosphate + Neu5Ac | cytosol | 2.5.1.56, 4.1.3.19 | CDD47191.1 or CDD46445.1 | -
CTP:N-acetylneuraminate cytidylyltransferase | Neu5Ac + CTP => CMP-N-acetylneuraminate + PPi + H+ | cytosol | 2.7.7.43 | CDD46507.1 or CDD47190.1 or CDD46444.1 | -
Acetyl-CoA:D-glucosamine-1-phosphate N-acetyltransferase | D-Glucosamine1-phosphate + Acetyl-CoA => N-Acetyl-D-glucosamine1-phosphate + CoA + H+ | cytosol | 2.3.1.157 | CDD46088.1 | -
UTP:N-acetyl-alpha-D-glucosamine-1-phosphate uridylyltransferase | UTP + N-Acetyl-D-glucosamine1-phosphate => PPi + UDP-N-acetylglucosamine | cytosol | 2.7.7.23 | CDD46088.1 or CDD46391.1 | -
UDP-N-acetyl-D-glucosamine 2-epimerase | H2O + UDP-N-acetylglucosamine => N-Acetyl-D-mannosamine + UDP | cytosol | 3.2.1.183, 5.1.3.14 | CDD46503.1 | -
UDP-N-acetyl-D-glucosamine 2-epimerase | UDP-N-acetylglucosamine <=> UDP-N-acetyl-D-mannosamine | cytosol | 5.1.3.14 | CDD46503.1 | -
Phosphoenolpyruvate:UDP-N-acetyl-D-glucosamine 1-carboxyvinyl-transferase | UDP-N-acetylglucosamine + Phosphoenolpyruvate => Phosphate + UDP-N-acetylglucosamine enolpyruvate | cytosol | 2.5.1.7 | CDD48752.1 or CDD49133.1 | -
UDP-N-acetyl-D-glucosamine:NAD+ 6-oxidoreductase | H2O + 2 NAD + UDP-N-acetylglucosamine <=> UDP-N-acetyl-D-glucosaminouronate + 2 NADH + 3 H+ | cytosol | 1.1.1.136 | CDD46461.1 | -
UDP-N-acetyl-D-glucosamine 4-epimerase | UDP-N-acetylglucosamine => UDP-N-acetyl-D-galactosamine | cytosol | 5.1.3.2, 5.1.3.7 | - | -

Subsystem: Amino sugar and nucleotide sugar metabolism